A KEGG organism pathway
Organism: Leptolyngbya sp. PCC 7376 (Prokaryotes > Bacteria > Cyanobacteriota > Picosynechococcus)
Derived from the reference map by orthology, which does not show that the pathway is active here.

## Reaction sequence 1
1. D-Glucose 1-phosphate => dTDP-glucose. dTTP + D-Glucose 1-phosphate <=> Diphosphate + dTDP-glucose (R02328, EC 2.7.7.24). Catalysed by glucose-1-phosphate thymidylyltransferase: Lepto7376_0529.
2. dTDP-glucose => dTDP-4-oxo-6-deoxy-D-glucose. dTDP-glucose <=> dTDP-4-oxo-6-deoxy-D-glucose + H2O (R06513, EC 4.2.1.46). Catalysed by dTDP-glucose 4,6-dehydratase: Lepto7376_0693, Lepto7376_0528.
3. dTDP-4-oxo-6-deoxy-D-glucose <=> dTDP-4-dehydro-beta-L-rhamnose (R06514, EC 5.1.3.13). Catalysed by dTDP-4-dehydrorhamnose 3,5-epimerase: Lepto7376_0530, Lepto7376_0533.
4. dTDP-4-dehydro-beta-L-rhamnose => dTDP-L-rhamnose. dTDP-L-rhamnose + NADP+ <=> dTDP-4-dehydro-beta-L-rhamnose + NADPH + H+ (R02777, EC 1.1.1.133). Catalysed by dTDP-4-dehydrorhamnose reductase: Lepto7376_0527.

This pathway is Polyketide sugar unit biosynthesis - Leptolyngbya sp. PCC 7376.
KEGG pathway lep00523
Class: Metabolism > Metabolism of terpenoids and polyketides

## Modules complete in this genome
- dTDP-L-Rha biosynthesis, Glc-1P => dTDP-L-Rha (M00793)
